One subsystem of Oscillatoria-nigro-viridis (paromita98/RECONSTRUCTION-OF-GENOME-SCALE-METABOLIC-MODEL), a genome-scale metabolic model of an organism or community that the file does not name: 4 reactions and 1 gene.

reaction | equation | compartment | EC | gene rule | PMID
L-Tryptophan:2-oxoglutarate aminotransferase | 2-Oxoglutarate + L-Tryptophan <=> L-Glutamate + Indolepyruvate | cytosol | 2.6.1.1, 2.6.1.57, 2.6.1.27 | NC_019729_1_1965536_1966696 | -
5-Hydroxy-L-tryptophan:2-oxoglutarate aminotransferase | 2-Oxoglutarate + 5-Hydroxy-L-tryptophan <=> L-Glutamate + 5-Hydroxyindolepyruvate | cytosol | 2.6.1.1, 2.6.1.57, 2.6.1.27 | NC_019729_1_1965536_1966696 | -
Phenylpyruvate:oxygen oxidoreductase (hydroxylating,decarboxylating) | O2 + Phenylpyruvate => CO2 + 2-Hydroxyphenylacetate | cytosol | 1.13.11.27 | - | -
4-Hydroxyphenylpyruvate:oxygen oxidoreductase (hydroxylating,decarboxylating) | O2 + p-hydroxyphenylpyruvate => CO2 + Homogentisate | cytosol | 1.13.11.27 | - | -

Subsystem: L-tyrosine degradation I